Lipoic acid metabolism in an organism or community that the file does not name
Subsystem of tarmodelcandida (hongzhonglu/AlphaGEM), a genome-scale metabolic model of an organism or community that the file does not name. It holds 6 reactions and 3 genes.

1. Putative lipoate-protein ligase A (EC 6.3.1.20) (Altered inheritance rate of mitochondria protein 22) (r_4256)
   ATP + H+ + (R)-Lipoate -> diphosphate + Lipoyl-AMP  (cytosol)
   Genes: A0A1D8PQ09
   KEGG R07770; MetaNetX MNXR101081
   Note: added after new annotation (PR #142)

2. [lipoyl-carrier protein]-L-lysine:lipoate ligase (AMP-forming) (r_4258), EC 6.3.1.20
   ATP + (R)-Lipoate + Apoprotein -> AMP + diphosphate + Protein N6-(lipoyl)lysine  (cytosol)
   Genes: A0A1D8PQ09
   KEGG R11143; MetaNetX MNXR114442
   Note: added after new annotation (PR #142)

3. octanoyl-[acp]:protein N6-octanoyltransferase (r_4280), EC 2.3.1.181
   octanoyl-ACP + Apoprotein <-> ACP1 + Protein N6-(octanoyl)lysine  (mitochondrion)
   Genes: Q5AI42
   KEGG R07766; MetaNetX MNXR111354
   Note: added after new annotation (PR #142)

4. lipoyl-[acp]:protein N6-lipoyltransferase (r_4281), EC 2.3.1.181
   Apoprotein + Lipoyl-[acp] <-> ACP1 + Protein N6-(lipoyl)lysine  (mitochondrion)
   Genes: Q5AI42
   KEGG R07769; MetaNetX MNXR111357
   Note: added after new annotation (PR #142)

5. protein N6-(octanoyl)lysine:sulfur sulfurtransferase (r_4323), EC 2.8.1.8
   2 S-adenosyl-L-methionine + Protein N6-(octanoyl)lysine + 2 Sulfur donor <-> 2 L-methionine + Protein N6-(lipoyl)lysine + 2 5'-Deoxyadenosine  (mitochondrion)
   Genes: P0CH67
   KEGG R07767; MetaNetX MNXR111355
   Note: added after new annotation (PR #142)

6. octanoyl-[acp]:sulfur sulfurtransferase (r_4324), EC 2.8.1.8
   octanoyl-ACP + 2 S-adenosyl-L-methionine + 2 Sulfur donor <-> 2 L-methionine + Lipoyl-[acp] + 2 5'-Deoxyadenosine  (mitochondrion)
   Genes: P0CH67
   KEGG R07768; MetaNetX MNXR111356
   Note: added after new annotation (PR #142)